One subsystem of AGORA2 Veillonella montpellierensis DSM 17217, a genome-scale metabolic model of Veillonella montpellierensis DSM 17217, version 2.01: 93 reactions and 12 genes.

1. 1,3-propanediol dehydrogenase, reversible, EC 1.1.1.202
   3-Hydroxypropanal + H+ + NADH ⇌ Propane-1,3-diol + NAD+  (cytosol)
   Genes: K357_RS0106525

2. 14-methyl-hexa-decanoyl-ACP[acyl-carrier-protein] transferase, EC 2.3.1.180
   14-methyl-hexa-decanoyl-ACP + CoA ⇌ acyl carrier protein + fa12coa,Anteiso-C17:0 CoA Anteisoheptadecanoyl-CoA  (cytosol)
   Genes: K357_RS0103535

3. 2-methylbutanoyl-CoA[acyl-carrier-protein] transferase, EC 2.3.1.180
   2-methylbutanoyl-CoA(4-) + acyl carrier protein ⇌ 2-methylbutanoyl-ACP,2-methylbutyryl-ACP + CoA  (cytosol)
   Genes: K357_RS0103535

4. 12-methyl-tetra-decanoyl-ACP[acyl-carrier-protein] transferase, EC 2.3.1.180
   12-methyl-tetra-decanoyl-ACP + CoA ⇌ acyl carrier protein + fa4coa,Anteiso-C15:0 CoA Anteisopentadecanoyl-CoA  (cytosol)
   Genes: K357_RS0103535

5. 2-methylpropionyl-CoA[acyl-carrier-protein] transferase, EC 2.3.1.180
   acyl carrier protein + isobutyryl-CoA(4-) ⇌ 2-methylpropionyl-ACP,isobutyryl-ACP + CoA  (cytosol)
   Genes: K357_RS0103535

6. 14-methyl-pentadecanoyl-ACP[acyl-carrier-protein] transferase, EC 2.3.1.180
   14-methyl-pentadecanoyl-ACP + CoA ⇌ acyl carrier protein + fa6coa,Iso-C16:0 CoA Isohexadecanoyl-CoA  (cytosol)
   Genes: K357_RS0103535

7. 15-methyl-hexa-decanoyl-ACP[acyl-carrier-protein] transferase, EC 2.3.1.180
   15-methyl-hexa-decanoyl-ACP + CoA ⇌ acyl carrier protein + fa11coa, Iso-C17:0 CoA Isoheptadecanoyl-CoA  (cytosol)
   Genes: K357_RS0103535

8. 13-methyl-tetra-decanoyl-ACP[acyl-carrier-protein] transferase, EC 2.3.1.180
   13-methyl-tetra-decanoyl-ACP + CoA ⇌ acyl carrier protein + fa3coa,Iso-C15:0 CoA Isopentadecanoyl-CoA  (cytosol)
   Genes: K357_RS0103535

9. 12-methyl-tridecanoyl-ACP[acyl-carrier-protein] transferase, EC 2.3.1.180
   12-methyl-tridecanoyl-ACP + CoA ⇌ acyl carrier protein + fa1coa,Iso-C14:0 CoA Isotetradecanoyl-CoA  (cytosol)
   Genes: K357_RS0103535

10. 3-methylbutanoyl-CoA[acyl-carrier-protein] transferase, EC 2.3.1.180
   acyl carrier protein + Isovaleryl-CoA ⇌ 3-methylbutanoyl-ACP,isovaleryl-ACP + CoA  (cytosol)
   Genes: K357_RS0103535

11. hexadecanoyl-ACP[acyl-carrier-protein] transferase, EC 2.3.1.180
   CoA + Palmitoyl-ACP (n-C16:0ACP) ⇌ acyl carrier protein + Palmitoyl-CoA (n-C16:0CoA)  (cytosol)
   Genes: K357_RS0103535

12. stearyl-ACP[acyl-carrier-protein] transferase, EC 2.3.1.180
   CoA + Octadecanoyl-ACP (n-C18:0ACP) ⇌ acyl carrier protein + Stearoyl-CoA (n-C18:0CoA)  (cytosol)
   Genes: K357_RS0103535

13. tetradecanoyl-ACP[acyl-carrier-protein] transferase, EC 2.3.1.180
   CoA + Myristoyl-ACP (n-C14:0ACP) ⇌ acyl carrier protein + Tetradecanoyl-CoA (n-C14:0CoA)  (cytosol)
   Genes: K357_RS0103535

14. myristoyl-1-acylglycerol-3-phosphate O-acyltransferase, EC 2.3.1.51
   1-tetradecanoyl-sn-glycerol 3-phosphate + Tetradecanoyl-CoA (n-C14:0CoA) → CoA + 1,2-ditetradecanoyl-sn-glycerol 3-phosphate  (cytosol)
   Genes: K357_RS0103385

15. CDP-diacylglycerol synthetase (n-C14:0), EC 2.7.7.41
   CTP + H+ + 1,2-ditetradecanoyl-sn-glycerol 3-phosphate → CDP-1,2-ditetradecanoylglycerol + Diphosphate  (cytosol)
   Genes: K357_RS0100285

16. Phosphatidylserine syntase (n-C14:0), EC 2.7.8.8
   CDP-1,2-ditetradecanoylglycerol + L-serine → CMP + H+ + phosphatidylserine (ditetradecanoyl, n-C14:0)  (cytosol)
   Genes: K357_RS0102200

17. Phosphatidylserine decarboxylase (n-C14:0), EC 4.1.1.65
   H+ + phosphatidylserine (ditetradecanoyl, n-C14:0) → CO2 + phosphatidylethanolamine (ditetradecanoyl, n-C14:0)  (cytosol)
   Genes: K357_RS0102205

18. stearoyl-1-acylglycerol-3-phosphate O-acyltransferase, EC 2.3.1.51
   1-octadecanoyl-sn-glycerol 3-phosphate + Stearoyl-CoA (n-C18:0CoA) → CoA + 1,2-dioctadecanoyl-sn-glycerol 3-phosphate  (cytosol)
   Genes: K357_RS0103385

19. cardiolipin hydrolase periplasm n C18 0
   H+ + 1,2-dioctadecanoyl-sn-glycerol 3-phosphate + Phosphatidylglycerol (dioctadecanoyl, n-C18:0) → cardiolipin (tetraoctadecanoyl, n-C18:0) + H2O  (cytosol)

20. stearoyl-cardiolipin synthase, EC 2.7.8.-
   2 Phosphatidylglycerol (dioctadecanoyl, n-C18:0) ⇌ cardiolipin (tetraoctadecanoyl, n-C18:0) + Glycerol  (cytosol)

21. anteisoheptadecanoyl-cardiolipin synthase, EC 2.7.8.-
   2 Phosphatidylglycerol (14-methyl-hexadecanoyl, anteiso-C17) ⇌ cardiolipin (14-methyl-hexadecanoyl, anteiso-C17) + Glycerol  (cytosol)

22. isoheptadecanoyl-cardiolipin synthase, EC 2.7.8.-
   2 Phosphatidylglycerol (15-methyl-hexadecanoyl, iso-C17) ⇌ cardiolipin (15-methyl-hexadecanoyl, iso-C17) + Glycerol  (cytosol)

23. Glycerol dehydrogenase, EC 1.1.1.6
   Glycerol + NAD+ → glycerone + H+ + NADH  (cytosol)
   Genes: K357_RS0107450

24. CDP-diacylglycerol synthetase (n-C18:0), EC 2.7.7.41
   CTP + H+ + 1,2-dioctadecanoyl-sn-glycerol 3-phosphate → CDP-1,2-dioctadecanoylglycerol + Diphosphate  (cytosol)
   Genes: K357_RS0100285

25. Phosphatidylserine syntase (n-C18:0), EC 2.7.8.8
   CDP-1,2-dioctadecanoylglycerol + L-serine → CMP + H+ + phosphatidylserine (dioctadecanoyl, n-C18:0)  (cytosol)
   Genes: K357_RS0102200

26. Phosphatidylserine decarboxylase (n-C18:0), EC 4.1.1.65
   H+ + phosphatidylserine (dioctadecanoyl, n-C18:0) → CO2 + phosphatidylethanolamine (dioctadecanoyl, n-C18:0)  (cytosol)
   Genes: K357_RS0102205

27. palmitoyl-1-acylglycerol-3-phosphate O-acyltransferase, EC 2.3.1.51
   1-hexadecanoyl-sn-glycerol 3-phosphate + Palmitoyl-CoA (n-C16:0CoA) → CoA + 1,2-dihexadecanoyl-sn-glycerol 3-phosphate  (cytosol)
   Genes: K357_RS0103385

28. CDP-diacylglycerol synthetase (n-C16:0), EC 2.7.7.41
   CTP + H+ + 1,2-dihexadecanoyl-sn-glycerol 3-phosphate → CDP-1,2-dihexadecanoylglycerol + Diphosphate  (cytosol)
   Genes: K357_RS0100285

29. Phosphatidylserine syntase (n-C16:0), EC 2.7.8.8
   CDP-1,2-dihexadecanoylglycerol + L-serine → CMP + H+ + phosphatidylserine (dihexadecanoyl, n-C16:0)  (cytosol)
   Genes: K357_RS0102200

30. Phosphatidylserine decarboxylase (n-C16:0), EC 4.1.1.65
   H+ + phosphatidylserine (dihexadecanoyl, n-C16:0) → CO2 + phosphatidylethanolamine (dihexadecanoyl, n-C16:0)  (cytosol)
   Genes: K357_RS0102205

31. isotetradecanoyl-1-acylglycerol-3-phosphate O-acyltransferase, EC 2.3.1.51
   1-isotetradecanoyl-sn-glycerol 3-phosphate (12-methyl-tridecanoyl, iso-C14) + fa1coa,Iso-C14:0 CoA Isotetradecanoyl-CoA → CoA + H+ + 1,2-diisotetradecanoyl-sn-glycerol 3-phosphate (12-methyl-tridecanoyl, iso-C14)  (cytosol)
   Genes: K357_RS0103385

32. isotetradecanoyl-phosphatidate cytidylyltransferase, EC 2.7.7.41
   CTP + H+ + 1,2-diisotetradecanoyl-sn-glycerol 3-phosphate (12-methyl-tridecanoyl, iso-C14) → CDP-1,2-diisotetradecanoylglycerol (12-methyl-tridecanoyl, iso-C14) + Diphosphate  (cytosol)
   Genes: K357_RS0100285

33. isotetradecanoyl-CDPdiacylglycerol-serine O-phosphatidyltransferase, EC 2.7.8.8
   CDP-1,2-diisotetradecanoylglycerol (12-methyl-tridecanoyl, iso-C14) + L-serine → CMP + H+ + Phosphatidylserine (12-methyl-tridecanoyl, iso-C14)  (cytosol)
   Genes: K357_RS0102200

34. isotetradecanoyl-phosphatidylserine decarboxylase, EC 4.1.1.65
   H+ + Phosphatidylserine (12-methyl-tridecanoyl, iso-C14) → CO2 + Phosphatidylethanolamine (12-methyl-tridecanoyl, iso-C14)  (cytosol)
   Genes: K357_RS0102205

35. isotetradecanoyl-glycerol-3-phosphate O-acyltransferase, EC 2.3.1.15
   Glycerol 3-phosphate + H+ + fa1coa,Iso-C14:0 CoA Isotetradecanoyl-CoA → 1-isotetradecanoyl-sn-glycerol 3-phosphate (12-methyl-tridecanoyl, iso-C14) + CoA  (cytosol)
   Genes: K357_RS0103400 and K357_RS0103520

36. isopentadecanoyl-1-acylglycerol-3-phosphate O-acyltransferase, EC 2.3.1.51
   1-isopentadecanoyl-sn-glycerol 3-phosphate (13-methyl-tetradecanoyl, iso-C15) + fa3coa,Iso-C15:0 CoA Isopentadecanoyl-CoA → CoA + H+ + 1,2-diisopentadecanoyl-sn-glycerol 3-phosphate (13-methyl-tetradecanoyl, iso-C15)  (cytosol)
   Genes: K357_RS0103385

37. isopentadecanoyl-phosphatidate cytidylyltransferase, EC 2.7.7.41
   CTP + H+ + 1,2-diisopentadecanoyl-sn-glycerol 3-phosphate (13-methyl-tetradecanoyl, iso-C15) → CDP-1,2-diisopentadecanoylglycerol (13-methyl-tetradecanoyl, iso-C15) + Diphosphate  (cytosol)
   Genes: K357_RS0100285

38. isopentadecanoyl-CDPdiacylglycerol-serine O-phosphatidyltransferase, EC 2.7.8.8
   CDP-1,2-diisopentadecanoylglycerol (13-methyl-tetradecanoyl, iso-C15) + L-serine → CMP + H+ + Phosphatidylserine (13-methyl-tetradecanoyl, iso-C15)  (cytosol)
   Genes: K357_RS0102200

39. isopentadecanoyl-phosphatidylserine decarboxylase, EC 4.1.1.65
   H+ + Phosphatidylserine (13-methyl-tetradecanoyl, iso-C15) → CO2 + Phosphatidylethanolamine (13-methyl-tetradecanoyl, iso-C15)  (cytosol)
   Genes: K357_RS0102205

40. isopentadecanoyl-glycerol-3-phosphate O-acyltransferase, EC 2.3.1.15
   Glycerol 3-phosphate + H+ + fa3coa,Iso-C15:0 CoA Isopentadecanoyl-CoA → 1-isopentadecanoyl-sn-glycerol 3-phosphate (13-methyl-tetradecanoyl, iso-C15) + CoA  (cytosol)
   Genes: K357_RS0103520 and K357_RS0103400

41. isoheptadecanoyl-1-acylglycerol-3-phosphate O-acyltransferase, EC 2.3.1.51
   1-isoheptadecanoyl-sn-glycerol 3-phosphate (15-methyl-hexadecanoyl, iso-C17) + fa11coa, Iso-C17:0 CoA Isoheptadecanoyl-CoA → CoA + 1,2-diisoheptadecanoyl-sn-glycerol 3-phosphate (15-methyl-hexadecanoyl, iso-C17)  (cytosol)
   Genes: K357_RS0103385

42. isoheptadecanoyl-phosphatidate cytidylyltransferase, EC 2.7.7.41
   CTP + H+ + 1,2-diisoheptadecanoyl-sn-glycerol 3-phosphate (15-methyl-hexadecanoyl, iso-C17) → CDP-1,2-diisoheptadecanoylglycerol (15-methyl-hexadecanoyl, iso-C17) + Diphosphate  (cytosol)
   Genes: K357_RS0100285

43. isoheptadecanoyl-CDPdiacylglycerolsn-glycerol-3-phosphate 3-phosphatidyltransferase, EC 2.7.8.5
   CDP-1,2-diisoheptadecanoylglycerol (15-methyl-hexadecanoyl, iso-C17) + Glycerol 3-phosphate → CMP + H+ + Phosphatidylglycerophosphate (15-methyl-hexadecanoyl, iso-C17)  (cytosol)

44. isoheptadecanoyl-Phosphatidylglycerophosphate phosphohydrolase, EC 3.1.3.27
   H2O + Phosphatidylglycerophosphate (15-methyl-hexadecanoyl, iso-C17) → Phosphatidylglycerol (15-methyl-hexadecanoyl, iso-C17) + phosphate  (cytosol)

45. isoheptadecanoyl-CDPdiacylglycerol-serine O-phosphatidyltransferase, EC 2.7.8.8
   CDP-1,2-diisoheptadecanoylglycerol (15-methyl-hexadecanoyl, iso-C17) + L-serine → CMP + H+ + Phosphatidylserine (15-methyl-hexadecanoyl, iso-C17)  (cytosol)
   Genes: K357_RS0102200

46. isoheptadecanoyl-phosphatidylserine decarboxylase, EC 4.1.1.65
   H+ + Phosphatidylserine (15-methyl-hexadecanoyl, iso-C17) → CO2 + Phosphatidylethanolamine (15-methyl-hexadecanoyl, iso-C17)  (cytosol)
   Genes: K357_RS0102205

47. isoheptadecanoyl-glycerol-3-phosphate O-acyltransferase, EC 2.3.1.15
   Glycerol 3-phosphate + fa11coa, Iso-C17:0 CoA Isoheptadecanoyl-CoA → 1-isoheptadecanoyl-sn-glycerol 3-phosphate (15-methyl-hexadecanoyl, iso-C17) + CoA  (cytosol)
   Genes: K357_RS0103400 and K357_RS0103520

48. isohexadecanoyl-1-acylglycerol-3-phosphate O-acyltransferase, EC 2.3.1.51
   1-isohexadecanoyl-sn-glycerol 3-phosphate (14-methyl-pentadecanoyl, iso-C16) + fa6coa,Iso-C16:0 CoA Isohexadecanoyl-CoA → CoA + H+ + 1,2-diisohexadecanoyl-sn-glycerol 3-phosphate (14-methyl-pentadecanoyl, iso-C16)  (cytosol)
   Genes: K357_RS0103385

49. isohexadecanoyl-phosphatidate cytidylyltransferase, EC 2.7.7.41
   CTP + H+ + 1,2-diisohexadecanoyl-sn-glycerol 3-phosphate (14-methyl-pentadecanoyl, iso-C16) → CDP-1,2-diisohexadecanoylglycerol (14-methyl-pentadecanoyl, iso-C16) + Diphosphate  (cytosol)
   Genes: K357_RS0100285

50. isohexadecanoyl-CDPdiacylglycerol-serine O-phosphatidyltransferase, EC 2.7.8.8
   CDP-1,2-diisohexadecanoylglycerol (14-methyl-pentadecanoyl, iso-C16) + L-serine → CMP + H+ + Phosphatidylserine (14-methyl-pentadecanoyl, iso-C16)  (cytosol)
   Genes: K357_RS0102200

51. isohexadecanoyl-phosphatidylserine decarboxylase, EC 4.1.1.65
   H+ + Phosphatidylserine (14-methyl-pentadecanoyl, iso-C16) → CO2 + Phosphatidylethanolamine (14-methyl-pentadecanoyl, iso-C16)  (cytosol)
   Genes: K357_RS0102205

52. isohexadecanoyl-glycerol-3-phosphate O-acyltransferase, EC 2.3.1.15
   Glycerol 3-phosphate + H+ + fa6coa,Iso-C16:0 CoA Isohexadecanoyl-CoA → 1-isohexadecanoyl-sn-glycerol 3-phosphate (14-methyl-pentadecanoyl, iso-C16) + CoA  (cytosol)
   Genes: K357_RS0103520 and K357_RS0103400

53. anteisopentadecanoyl-1-acylglycerol-3-phosphate O-acyltransferase, EC 2.3.1.51
   1-anteisopentadecanoyl-sn-glycerol 3-phosphate (12-methyl-tetradecanoyl, anteiso-C15) + fa4coa,Anteiso-C15:0 CoA Anteisopentadecanoyl-CoA → CoA + H+ + 1,2-dianteisopentadecanoyl-sn-glycerol 3-phosphate (12-methyl-tetradecanoyl, anteiso-C15)  (cytosol)
   Genes: K357_RS0103385

54. anteisopentadecanoyl-phosphatidate cytidylyltransferase, EC 2.7.7.41
   CTP + H+ + 1,2-dianteisopentadecanoyl-sn-glycerol 3-phosphate (12-methyl-tetradecanoyl, anteiso-C15) → CDP-1,2-dianteisopentadecanoylglycerol (12-methyl-tetradecanoyl, anteiso-C15) + Diphosphate  (cytosol)
   Genes: K357_RS0100285

55. anteisopentadecanoyl-CDPdiacylglycerol-serine O-phosphatidyltransferase, EC 2.7.8.8
   CDP-1,2-dianteisopentadecanoylglycerol (12-methyl-tetradecanoyl, anteiso-C15) + L-serine → CMP + H+ + Phosphatidylserine (12-methyl-tetradecanoyl, anteiso-C15)  (cytosol)
   Genes: K357_RS0102200

56. anteisopentadecanoyl-phosphatidylserine decarboxylase, EC 4.1.1.65
   H+ + Phosphatidylserine (12-methyl-tetradecanoyl, anteiso-C15) → CO2 + Phosphatidylethanolamine (12-methyl-tetradecanoyl, anteiso-C15)  (cytosol)
   Genes: K357_RS0102205

57. anteisopentadecanoyl-glycerol-3-phosphate O-acyltransferase, EC 2.3.1.15
   fa4coa,Anteiso-C15:0 CoA Anteisopentadecanoyl-CoA + Glycerol 3-phosphate + H+ → 1-anteisopentadecanoyl-sn-glycerol 3-phosphate (12-methyl-tetradecanoyl, anteiso-C15) + CoA  (cytosol)
   Genes: K357_RS0103400 and K357_RS0103520

58. anteisoheptadecanoyl-1-acylglycerol-3-phosphate O-acyltransferase, EC 2.3.1.51
   1-anteisoheptadecanoyl-sn-glycerol 3-phosphate (14-methyl-hexadecanoyl, anteiso-C17) + fa12coa,Anteiso-C17:0 CoA Anteisoheptadecanoyl-CoA → CoA + 1,2-dianteisoheptadecanoyl-sn-glycerol 3-phosphate (14-methyl-hexadecanoyl, anteiso-C17)  (cytosol)
   Genes: K357_RS0103385

59. anteisoheptadecanoyl-phosphatidate cytidylyltransferase, EC 2.7.7.41
   CTP + H+ + 1,2-dianteisoheptadecanoyl-sn-glycerol 3-phosphate (14-methyl-hexadecanoyl, anteiso-C17) → CDP-1,2-dianteisoheptadecanoylglycerol (14-methyl-hexadecanoyl, anteiso-C17) + Diphosphate  (cytosol)
   Genes: K357_RS0100285

60. anteisoheptadecanoyl-CDPdiacylglycerolsn-glycerol-3-phosphate 3-phosphatidyltransferase, EC 2.7.8.5
   CDP-1,2-dianteisoheptadecanoylglycerol (14-methyl-hexadecanoyl, anteiso-C17) + Glycerol 3-phosphate → CMP + H+ + Phosphatidylglycerophosphate (14-methyl-hexadecanoyl, anteiso-C17)  (cytosol)

61. anteisoheptadecanoyl-Phosphatidylglycerophosphate phosphohydrolase, EC 3.1.3.27
   H2O + Phosphatidylglycerophosphate (14-methyl-hexadecanoyl, anteiso-C17) → Phosphatidylglycerol (14-methyl-hexadecanoyl, anteiso-C17) + phosphate  (cytosol)

62. anteisoheptadecanoyl-CDPdiacylglycerol-serine O-phosphatidyltransferase, EC 2.7.8.8
   CDP-1,2-dianteisoheptadecanoylglycerol (14-methyl-hexadecanoyl, anteiso-C17) + L-serine → CMP + H+ + Phosphatidylserine (14-methyl-hexadecanoyl, anteiso-C17)  (cytosol)
   Genes: K357_RS0102200

63. anteisoheptadecanoyl-phosphatidylserine decarboxylase, EC 4.1.1.65
   H+ + Phosphatidylserine (14-methyl-hexadecanoyl, anteiso-C17) → CO2 + Phosphatidylethanolamine (14-methyl-hexadecanoyl, anteiso-C17)  (cytosol)
   Genes: K357_RS0102205

64. anteisoheptadecanoyl-glycerol-3-phosphate O-acyltransferase, EC 2.3.1.15
   fa12coa,Anteiso-C17:0 CoA Anteisoheptadecanoyl-CoA + Glycerol 3-phosphate → 1-anteisoheptadecanoyl-sn-glycerol 3-phosphate (14-methyl-hexadecanoyl, anteiso-C17) + CoA  (cytosol)
   Genes: K357_RS0103520 and K357_RS0103400

65. 6-carboxyhexanoate-CoA ligase, EC 6.2.1.14
   ATP + CoA + Pimelate → AMP + Pimeloyl-CoA + Diphosphate  (cytosol)
   Genes: K357_RS0101075

66. glycerol-3-phosphate acyltransferase (C12:0), EC 2.3.1.15
   Dodecanoyl-ACP (n-C12:0ACP) + Glycerol 3-phosphate → 1-acyl-sn-glycerol 3-phosphate(2-) + acyl carrier protein  (cytosol)
   Genes: (K357_RS0103520 and K357_RS0103400) or K357_RS0103545

67. 1-tetradecanoyl-sn-glycerol 3-phosphate O-acyltransferase (n-C12:0), EC 2.3.1.51
   1-acyl-sn-glycerol 3-phosphate(2-) + Dodecanoyl-ACP (n-C12:0ACP) → acyl carrier protein + 1,2-didodecanoyl-sn-glycerol 3-phosphate  (cytosol)
   Genes: K357_RS0103385

68. CDP-diacylglycerol synthetase (n-C12:0), EC 2.7.7.41
   CTP + H+ + 1,2-didodecanoyl-sn-glycerol 3-phosphate → CDP-1,2-didodecanoylglycerol + Diphosphate  (cytosol)
   Genes: K357_RS0100285

69. Phosphatidylserine syntase (n-C12:0), EC 2.7.8.8
   CDP-1,2-didodecanoylglycerol + L-serine → CMP + H+ + phosphatidylserine (didodecanoyl, n-C12:0)  (cytosol)
   Genes: K357_RS0102200

70. Phosphatidylserine decarboxylase (n-C12:0), EC 4.1.1.65
   H+ + phosphatidylserine (didodecanoyl, n-C12:0) → CO2 + phosphatidylethanolamine (didodecanoyl, n-C12:0)  (cytosol)
   Genes: K357_RS0102205

71. glycerol-3-phosphate acyltransferase (C14:0), EC 2.3.1.15
   Glycerol 3-phosphate + Myristoyl-ACP (n-C14:0ACP) → 1-tetradecanoyl-sn-glycerol 3-phosphate + acyl carrier protein  (cytosol)
   Genes: K357_RS0103400 and K357_RS0103520

72. 1-tetradecanoyl-sn-glycerol 3-phosphate O-acyltransferase (n-C14:0), EC 2.3.1.51
   1-tetradecanoyl-sn-glycerol 3-phosphate + Myristoyl-ACP (n-C14:0ACP) → acyl carrier protein + 1,2-ditetradecanoyl-sn-glycerol 3-phosphate  (cytosol)
   Genes: K357_RS0103385

73. glycerol-3-phosphate acyltransferase (C14:1), EC 2.3.1.15
   Glycerol 3-phosphate + cis-tetradec-7-enoyl-[acyl-carrier protein] (n-C14:1) → 1-tetradec-7-enoyl-sn-glycerol 3-phosphate + acyl carrier protein  (cytosol)
   Genes: (K357_RS0103400 and K357_RS0103520) or K357_RS0103545

74. 1-tetradec-7-enoyl-sn-glycerol 3-phosphate O-acyltransferase (n-C14:1), EC 2.3.1.51
   1-tetradec-7-enoyl-sn-glycerol 3-phosphate + cis-tetradec-7-enoyl-[acyl-carrier protein] (n-C14:1) → acyl carrier protein + 1,2-ditetradec-7-enoyl-sn-glycerol 3-phosphate  (cytosol)
   Genes: K357_RS0103385

75. CDP-diacylglycerol synthetase (n-C14:1), EC 2.7.7.41
   CTP + H+ + 1,2-ditetradec-7-enoyl-sn-glycerol 3-phosphate → CDP-1,2-ditetradec-7-enoylglycerol + Diphosphate  (cytosol)
   Genes: K357_RS0100285

76. Phosphatidylserine syntase (n-C14:1), EC 2.7.8.8
   CDP-1,2-ditetradec-7-enoylglycerol + L-serine → CMP + H+ + phosphatidylserine (ditetradec-7-enoyl, n-C14:1)  (cytosol)
   Genes: K357_RS0102200

77. Phosphatidylserine decarboxylase (n-C14:1), EC 4.1.1.65
   H+ + phosphatidylserine (ditetradec-7-enoyl, n-C14:1) → CO2 + phosphatidylethanolamine (ditetradec-7-enoyl, n-C14:1)  (cytosol)
   Genes: K357_RS0102205

78. glycerol-3-phosphate acyltransferase (C16:0), EC 2.3.1.15
   Glycerol 3-phosphate + Palmitoyl-ACP (n-C16:0ACP) → 1-hexadecanoyl-sn-glycerol 3-phosphate + acyl carrier protein  (cytosol)
   Genes: (K357_RS0103520 and K357_RS0103400) or K357_RS0103545

79. 1-hexadecanoyl-sn-glycerol 3-phosphate O-acyltransferase (n-C16:0), EC 2.3.1.51
   1-hexadecanoyl-sn-glycerol 3-phosphate + Palmitoyl-ACP (n-C16:0ACP) → acyl carrier protein + 1,2-dihexadecanoyl-sn-glycerol 3-phosphate  (cytosol)
   Genes: K357_RS0103385

80. glycerol-3-phosphate acyltransferase (C16:1), EC 2.3.1.15
   Glycerol 3-phosphate + cis-hexadec-9-enoyl-[acyl-carrier protein] (n-C16:1) → 1-hexadec-9-enoyl-sn-glycerol 3-phosphate + acyl carrier protein  (cytosol)
   Genes: K357_RS0103520 and K357_RS0103400

81. 1-hexadec-7-enoyl-sn-glycerol 3-phosphate O-acyltransferase (n-C16:1), EC 2.3.1.51
   1-hexadec-9-enoyl-sn-glycerol 3-phosphate + cis-hexadec-9-enoyl-[acyl-carrier protein] (n-C16:1) → acyl carrier protein + 1,2-dihexadec-9-enoyl-sn-glycerol 3-phosphate  (cytosol)
   Genes: K357_RS0103385

82. CDP-diacylglycerol synthetase (n-C16:1), EC 2.7.7.41
   CTP + H+ + 1,2-dihexadec-9-enoyl-sn-glycerol 3-phosphate → CDP-1,2-dihexadec-9-enoylglycerol + Diphosphate  (cytosol)
   Genes: K357_RS0100285

83. Phosphatidylserine syntase (n-C16:1), EC 2.7.8.8
   CDP-1,2-dihexadec-9-enoylglycerol + L-serine → CMP + H+ + phosphatidylserine (dihexadec-9-enoyl, n-C16:1)  (cytosol)
   Genes: K357_RS0102200

84. Phosphatidylserine decarboxylase (n-C16:1), EC 4.1.1.65
   H+ + phosphatidylserine (dihexadec-9-enoyl, n-C16:1) → CO2 + phosphatidylethanolamine (dihexadec-9enoyl, n-C16:1)  (cytosol)
   Genes: K357_RS0102205

85. glycerol-3-phosphate acyltransferase (C18:0), EC 2.3.1.15
   Glycerol 3-phosphate + Octadecanoyl-ACP (n-C18:0ACP) → 1-octadecanoyl-sn-glycerol 3-phosphate + acyl carrier protein  (cytosol)
   Genes: K357_RS0103520 and K357_RS0103400

86. 1-octadecanoyl-sn-glycerol 3-phosphate O-acyltransferase (n-C18:0), EC 2.3.1.51
   1-octadecanoyl-sn-glycerol 3-phosphate + Octadecanoyl-ACP (n-C18:0ACP) → acyl carrier protein + 1,2-dioctadecanoyl-sn-glycerol 3-phosphate  (cytosol)
   Genes: K357_RS0103385

87. glycerol-3-phosphate acyltransferase (C18:1), EC 2.3.1.15
   Glycerol 3-phosphate + cis-octadec-11-enoyl-[acyl-carrier protein] (n-C18:1) → 1-octadec-11-enoyl-sn-glycerol 3-phosphate + acyl carrier protein  (cytosol)
   Genes: K357_RS0103400 and K357_RS0103520

88. 1-octadec-7-enoyl-sn-glycerol 3-phosphate O-acyltransferase (n-C18:1), EC 2.3.1.51
   1-octadec-11-enoyl-sn-glycerol 3-phosphate + cis-octadec-11-enoyl-[acyl-carrier protein] (n-C18:1) → acyl carrier protein + 1,2-dioctadec-11-enoyl-sn-glycerol 3-phosphate  (cytosol)
   Genes: K357_RS0103385

89. CDP-diacylglycerol synthetase (n-C18:1), EC 2.7.7.41
   CTP + H+ + 1,2-dioctadec-11-enoyl-sn-glycerol 3-phosphate → CDP-1,2-dioctadec-11-enoylglycerol + Diphosphate  (cytosol)
   Genes: K357_RS0100285

90. Phosphatidylserine syntase (n-C18:1), EC 2.7.8.8
   CDP-1,2-dioctadec-11-enoylglycerol + L-serine → CMP + H+ + phosphatidylserine (dioctadec-11-enoyl, n-C18:1)  (cytosol)
   Genes: K357_RS0102200

91. Phosphatidylserine decarboxylase (n-C18:1), EC 4.1.1.65
   H+ + phosphatidylserine (dioctadec-11-enoyl, n-C18:1) → CO2 + phosphatidylethanolamine (dioctadec-11-enoyl, n-C18:1)  (cytosol)
   Genes: K357_RS0102205

92. Glycerol-3-Phosphate Dehydrogenase (NAD), EC 1.1.1.94
   Glycerol 3-phosphate + NAD+ ⇌ Dihydroxyacetone phosphate + H+ + NADH  (cytosol)
   Genes: K357_RS0103405

93. glycerol-3-phosphate dehydrogenase (NADP), EC 1.1.1.94
   Glycerol 3-phosphate + NADP+ → Dihydroxyacetone phosphate + H+ + NADPH  (cytosol)
   Genes: K357_RS0103405

Genes: K357_RS0106525, K357_RS0103535, K357_RS0103385, K357_RS0101075, K357_RS0100285, K357_RS0103520, K357_RS0103400, K357_RS0103545, K357_RS0103405, K357_RS0107450, K357_RS0102205, K357_RS0102200

Subsystem: Glycerophospholipid metabolism